Porphyrin and chlorophyll metabolism in Fructilactobacillus sanfranciscensis
Subsystem of Lactobacillus sanfranciscensis DSM 20451 (Tjmoutinho/Lactobacillus), a genome-scale metabolic model of Fructilactobacillus sanfranciscensis. It holds 25 reactions and 2 genes.
The model file names no subsystems; reactions are grouped by the subsystem or pathway that their identifiers have in BiGG, VMH, KEGG or MetaCyc, so a group may be only a fragment of its pathway.

- ATP + L-Glutamate + tRNA-Glu -> PPi + AMP + H+ + L-Glutamyl-tRNA-Glu in the cytosol. L-Glutamate:tRNA(Glu) ligase (AMP-forming) (EC 6.1.1.17, 6.1.1.24), encoded by 1423800_._3_._peg_._190.
- 2 H+ + Cobalt-precorrin 8 <-> Cobyrinate in the cytosol. precorrin-8X methylmutase (EC 5.4.1.2, 5.4.99.60), encoded by 1423800_._3_._peg_._382.
- 3 H+ + Precorrin 8 <-> Hydrogenobyrinate in the cytosol. Precorrin 8X 11,12-methylmutase (EC 5.4.1.2, 5.4.99.61), encoded by 1423800_._3_._peg_._382.
- Nicotinate ribonucleotide + Dimethylbenzimidazole -> H+ + Niacin + alpha-Ribazole 5'-phosphate in the cytosol. Nicotinate-nucleotide:dimethylbenzimidazole phospho-D-ribosyltransferase (EC 2.4.2.21), no gene assigned.
- H2O + alpha-Ribazole 5'-phosphate -> Phosphate + alpha-Ribazole in the cytosol. alpha-ribazole 5-phosphate phosphatase (EC 3.1.3.73), no gene assigned.
- alpha-Ribazole + Adenosylcobinamide-GDP -> H+ + GMP + Calomide in the cytosol. Adenosylcobalamin 5'-phosphate synthase (EC 2.7.8.26), no gene assigned.
- ATP + H+ + Cobinamide -> Triphosphate + Adenosyl cobinamide in the cytosol. ATP:cobinamide Cobeta-adenosyltransferase (EC 2.5.1.17), no gene assigned.
- Triphosphate + Adenosyl cobyrinate diamide -> ATP + H+ + Cob(I)yrinate diamide in the cytosol. ATP:cob(I)yrinic acid-a,c-diamide Cobeta-adenosyltransferase (EC 2.5.1.17), no gene assigned.
- ADP + Phosphate + H+ + Adenosyl cobinamide -> ATP + 1-Aminopropan-2-ol + Adenosylcobyric acid in the cytosol. adenosylcobyric acid:(R)-1-aminopropan-2-ol ligase (ADP-forming) (EC 6.3.1.10), no gene assigned.
- 4 ADP + 4 Phosphate + 4 L-Glutamate + 4 H+ + Adenosylcobyric acid -> 4 H2O + 4 ATP + 4 L-Glutamine + Adenosyl cobyrinate diamide in the cytosol. adenosylcobyric acid synthase (glutamine-hydrolysing) (EC 6.3.5.10), no gene assigned.
- ATP + Adenosyl cobinamide -> ADP + H+ + Adenosyl cobinamide phosphate in the cytosol. Adenosyl cobinamide kinase (EC 2.7.1.156), no gene assigned.
- GTP + Adenosyl cobinamide phosphate -> PPi + H+ + Adenosylcobinamide-GDP in the cytosol. Adenosyl cobinamide phosphate guanyltransferase (EC 2.7.7.62), no gene assigned.
- NADP + Cobalt-precorrin 6B -> NADPH + H+ + Cobalt-precorrin 6 in the cytosol. precorrin-6A reductase (EC 1.3.1.54), no gene assigned.
- 2 ADP + 2 Phosphate + 2 L-Glutamate + 2 H+ + Cob(II)yrinate diamide -> 2 H2O + 2 ATP + 2 L-Glutamine + Cobyrinate in the cytosol. cobyrinate:L-glutamine amido-ligase (ADP-forming) (EC 6.3.5.11), no gene assigned.
- Heme + 2 H+ -> Protoporphyrin + Fe2+ in the cytosol. protoheme ferro-lyase (protoporphyrin-forming) (EC 4.99.1.1), no gene assigned.
- 6 H2O + 2 Protoporphyrin -> 3 O2 + 2 ProtoporphyrinogenIX in the cytosol. Protoporphyrinogen-IX:oxygen oxidoreductase (EC 1.3.3.4), no gene assigned.
- 2 H2O + 2 CO2 + ProtoporphyrinogenIX -> O2 + 2 H+ + CoproporphyrinogenIII in the cytosol. Coproporphyrinogen:oxygen oxidoreductase(decarboxylating) (EC 1.3.3.3), no gene assigned.
- 4 CO2 + CoproporphyrinogenIII -> 4 H+ + UroporphyrinogenIII in the cytosol. Uroporphyrinogen-III carboxy-lyase (EC 4.1.1.37), no gene assigned.
- 2 S-Adenosyl-L-methionine + UroporphyrinogenIII -> 2 S-Adenosyl-homocysteine + H+ + Precorrin 2 in the cytosol. S-Adenosyl-L-methionine:uroporphyrin-III C-methyltransferase (EC 2.1.1.107), no gene assigned.
- S-Adenosyl-homocysteine + H+ + Cobalt-precorrin 5 -> S-Adenosyl-L-methionine + Cobalt-precorrin 4 in the cytosol. cobalt-precorrin-4 methyltransferase (EC 2.1.1.133), no gene assigned.
- S-Adenosyl-homocysteine + Cobalt-precorrin 4 -> S-Adenosyl-L-methionine + Cobalt-precorrin 3 in the cytosol. precorrin-3B C17-methyltransferase (EC 2.1.1.131), no gene assigned.
- NAD + Precorrin 2 -> NADH + 2 H+ + Sirohydrochlorin in the cytosol. S-Adenosyl-L-methionine:uroporphyrin-III C-methyltransferase (EC 1.3.1.76), no gene assigned.
- Sirohydrochlorin + Fe2+ -> 2 H+ + Siroheme in the cytosol. S-Adenosyl-L-methionine:uroporphyrin-III C-methyltransferase (EC 4.99.1.4), no gene assigned.
- 2 H+ + Cobalt-precorrin 2 -> Co2+ + Sirohydrochlorin in the cytosol. sirohydrochlorin cobalt-lyase (EC 4.99.1.3), no gene assigned.
- 2 H2O + 4 fe3 -> O2 + 4 H+ + 4 Fe2+ in the cytosol. Fe(II):oxygen oxidoreductase (EC 1.16.3.1), no gene assigned.

Genes: 1423800_._3_._peg_._190, 1423800_._3_._peg_._382